One subsystem of Path2Models BMID000000142060, a genome-scale metabolic model of Streptococcus pyogenes Alab49: 5 reactions and 5 genes.
The model assigns no subsystems; reactions are grouped by the KEGG pathway of their KEGG reaction, so a group may be only a fragment of its pathway. Arrows are two-way because the pipeline did not curate directions.

1. ATP:thiamine-diphosphate phosphotransferase, EC 2.7.4.15, 2.7.6.2
   Thiamin triphosphate + ADP <-> ATP + Thiamine diphosphate  (intracellular)
   Genes: SPYALAB49_000258

2. ATP:thiamine diphosphotransferase, EC 2.7.6.2
   H(+) + AMP + Thiamine diphosphate <-> ATP + Thiamine  (intracellular)
   Genes: SPYALAB49_000258

3. Thiamin-triphosphate phosphohydrolase, EC 3.6.1.28
   Thiamin triphosphate + H2O <-> H(+) + Thiamine diphosphate + phosphate  (intracellular)
   Genes: SPYALAB49_000258

4. L-cysteine:[ThiI] sulfurtransferase, EC 2.8.1.7
   L-cysteine zwitterion + [Enzyme]-cysteine <-> L-alanine zwitterion + [Enzyme]-S-sulfanylcysteine  (intracellular)
   Genes: SPYALAB49_000277 or SPYALAB49_000659 or SPYALAB49_000843

5. R07461
   [Enzyme]-S-sulfanylcysteine + C15813 <-> C15814  (intracellular)
   Genes: SPYALAB49_000660

Subsystem: Thiamine metabolism